Organism: Bos taurus
Category: Metabolic
Propagated by homology from PW039362

Description
A triglyceride (TG, triacylglycerol, TAG, or triacylglyceride) is an ester derived from glycerol and three fatty acids. Triglycerides are the main constituents of body fat in humans and other animals, as well as vegetable fat. They are also present in the blood to enable the bidirectional transference of adipose fat and blood glucose from the liver, and are a major component of human skin oils. (Wikipedia) De novo biosynthesis of triglycerides is also known as the phosphatidic acid pathway, and it is mainly associated with the liver and adipose tissue. All membrane-localized enzymes are coloured dark green in the image. First, dihydroxyacetone phosphate (or glycerone phosphate) from glycolysis is used by the cytosolic enzyme glycerol-3-phosphate dehydrogenase [NAD(+)] to synthesize sn-glycerol 3-phosphate. Second, the mitochondrial outer membrane enzyme glycerol-3-phosphate acyltransferase esterifies an acyl-group to the sn-1 position of sn-glycerol 3-phosphate to form 1-acyl-sn-glycerol 3-phosphate (lysophosphatidic acid or LPA). The next three steps are localized to the endoplasmic reticulum membrane. The enzyme 1-acyl-sn-glycerol-3-phosphate acyltransferase converts LPA into phosphatidic acid (1,2-diacyl-sn-glycerol 3-phosphate) by esterifying an acyl-group to the sn-2 position of the glycerol backbone. Next, magnesium-dependent phosphatidate phosphatase catalyzes the conversion of phosphatidic acid into diacylglycerol. Last, the enzyme diacylglycerol O-acyltransferase synthesizes triacylglycerol from diacylglycerol and a fatty acyl-CoA.

Reactions among these elements
1. Dihydroxyacetone phosphate + NADH => Glycerol 3-phosphate + NAD; catalyst: Glycerol-3-phosphate dehydrogenase [NAD(+)], cytoplasmic (GPD1)
2. Anteisoheneicosanoyl-CoA + Glycerol 3-phosphate => Coenzyme A + LysoPA(a-21:0/0:0); catalyst: Glycerol-3-phosphate acyltransferase (GNPAT)
3. LysoPA(a-21:0/0:0) + Isotetradecanoyl-CoA => Coenzyme A + PA(a-21:0/i-14:0); catalyst: 1-Acyl-sn-glycerol-3-phosphate acyltransferase (AGPAT1)
4. PA(a-21:0/i-14:0) + Water => DG(a-21:0/i-14:0/0:0) + Phosphate; catalyst: Phosphatidate phosphatase
5. DG(a-21:0/i-14:0/0:0) + Anteisotridecanoyl-CoA => TG(a-21:0/i-14:0/a-13:0) + Coenzyme A; catalyst: Diacylglycerol O-acyltransferase

Proteins
Glycerol-3-phosphate dehydrogenase [NAD(+)], cytoplasmic (GPD1, Q5EA88)

Metabolites
Anteisoheneicosanoyl-CoA; Anteisotridecanoyl-CoA; Coenzyme A; DG(a-21:0/i-14:0/0:0); Dihydroxyacetone phosphate; Glycerol 3-phosphate; Hydrogen Ion; Isotetradecanoyl-CoA; LysoPA(a-21:0/0:0); NAD; NADH; PA(a-21:0/i-14:0); Phosphate; TG(a-21:0/i-14:0/a-13:0); Water

Pathway: De Novo Triacylglycerol Biosynthesis TG(a-21:0/i-14:0/a-13:0) (PW164463)